AGORA2 Prevotella denticola F0289, a genome-scale metabolic model of Prevotella denticola F0289: subsystems with one or two reactions
Reactions are grouped by the subsystem they have in other AGORA2 strains.

- 2-Dehydro-3-deoxy-L-pentonate → 2,5-Dioxopentanoate + H2O in the cytoplasm. 2-Dehydro-3-deoxy-L-arabinonate hydro-lyase (EC 4.2.1.43), encoded by g.3366.peg.328.
- D-Galactarate → 5-Dehydro-4-deoxy-D-glucarate + H2O in the cytoplasm. galactarate dehydratase (EC 4.2.1.42), encoded by g.3366.peg.2298 or g.3366.peg.754.
Subsystem: Ascorbate and aldarate metabolism

- 4-hydroxybenzoate + H+ ⇌ CO2 + Phenol in the cytoplasm. 4 hydroxybenzoate carboxy lyase phenol forming, encoded by g.3366.peg.1779.
- 4-nitrophenyl phosphate(2-) + H2O → H+ + phosphate + 4-Hydroxynitrobenzene, p-Nitrophenol in the cytoplasm. 4-Nitrophenyl phosphate phosphohydrolase (EC 3.1.3.1, 3.1.3.2, 3.1.3.41), encoded by g.3366.peg.110.
Subsystem: Aminobenzoate degradation

- 4-Aminobutanal + H2O + NAD+ → 4-Aminobutanoate + 2 H+ + NADH in the cytoplasm. Aminobutyraldehyde Dehydrogenase (EC 1.2.1.-, 1.2.1.19, 1.2.1.3), encoded by g.3366.peg.1769.
- L-aspartate + H+ → beta-alanine + CO2 in the cytoplasm. Aspartate 1-Decarboxylase (EC 4.1.1.11, 4.1.1.15), encoded by 767031.3.2431.peg.
Subsystem: Beta-alanine metabolism

- ATP + Butyrate ⇌ ADP + Butanoyl phosphate in the cytoplasm. Butyrate kinase, reversible (EC 2.7.2.7), encoded by g.3366.peg.922.
Subsystem: Butanoate metabolism

- Coproporphyrinogen III + 2 H+ + O2 → 2 CO2 + 2 H2O + Protoporphyrinogen IX in the cytoplasm. Coproporphyrinogen Oxidase (O2 Required) (EC 1.3.3.3), encoded by g.3366.peg.2326.
Subsystem: Heme synthesis

- dTTP + D-Glucose 1-phosphate + H+ → dTDP-glucose(2-) + Diphosphate in the cytoplasm. Glucose-1-Phosphate Thymidylyltransferase (EC 2.7.7.24), encoded by g.3366.peg.858.
- dTDP-glucose(2-) → dTDP-4-dehydro-6-deoxy-alpha-D-glucose(2-) + H2O in the cytoplasm. DTDPglucose 4, 6-Dehydratase (EC 4.2.1.46), encoded by g.3366.peg.2298 or g.3366.peg.754.
Subsystem: Nucleotide sugar metabolism

- H2O + Lactulose → D-Fructose + D-Galactose in the cytoplasm. B-galactosidase (Lactulose), encoded by 767031.3.575_12.peg.
Subsystem: Heparan sulfate degradation

- ATP + L-glutamate + tRNA (Glu) → AMP + L-Glutamyl-tRNA(Glu) + Diphosphate in the cytoplasm. Glutamyl-tRNA synthetase (EC 6.1.1.17), encoded by g.3366.peg.2236.
Subsystem: tRNA Charging

- ATP + D-glycerate → D-Glycerate 2-phosphate + ADP + H+ in the cytoplasm. Glycerate Kinase (EC 2.7.1.165, 2.7.1.31), encoded by g.3366.peg.1062.
- 2-phosphonatoglycolate(3-) + H2O → glycolate + phosphate in the cytoplasm. Phosphoglycolate Phosphatase (EC 3.1.3.18), encoded by g.3366.peg.930 or g.3366.peg.918.
Subsystem: Glyoxylate and dicarboxylate metabolism

- GTP + H2O → 7,8-dihydroneopterin 3-triphosphate(4-) + Formate + H+ in the cytoplasm. GTP Cyclohydrolase I (EC 3.5.4.16), encoded by 767031.3.1068_1.peg.
Subsystem: Tetrahydrobiopterin metabolism

- ATP + (R)-mevalonate → (R)-5-phosphonatomevalonate(3-) + ADP + H+ in the cytoplasm. Mevalonate Kinase (ATP) Cytosol, encoded by g.3366.peg.2302 or g.3366.peg.2092.
Subsystem: Squalene and cholesterol synthesis

- 1D-myo-inositol 1-phosphate(2-) ⇌ D-Glucose 6-phosphate in the cytoplasm. Myo-inositol-1-phosphate isomerase (EC 5.5.1.4), encoded by g.3366.peg.637.
Subsystem: Inositol phosphate metabolism

- H+ + Nitrous oxide + NADH → H2O + Nitrogen + NAD+ in the cytoplasm. Nitrogen:(NAD) oxidoreductase (N2O-forming) (EC 1.7.2.4), encoded by g.3366.peg.1449.
- Menaquinone 8 [cytoplasm] + Nitrous oxide [periplasm] → H2O [periplasm] + Menaquinol 8 [cytoplasm] + Nitrogen [periplasm]. Nitrous-oxide reductase (Menaquinol), periplasmatic, no gene assigned.
Subsystem: Nitrogen metabolism

- GT1b + H2O → N-acetylneuraminate + GD1b in the cytoplasm. Sialidase, Cytosol (Neu2), encoded by g.3366.peg.1009.
Subsystem: O-glycan degradation

- NADP+ + Protein dithiol ⇌ H+ + NADPH + Protein disulfide in the cytoplasm. NADPH protein-disulfide oxidoreductase, encoded by g.3366.peg.53.
- H2O + Peptide-L-methionine + Oxidized thioredoxin ⇌ Peptide-L-methionine (R)-S-oxide + Reduced thioredoxin in the cytoplasm. Peptide-methionine thioredoxin-disulfide S-oxidoreductase, encoded by g.3366.peg.780.
Subsystem: Others

- Hydrogen peroxide + Reduced thioredoxin → 2 H2O + Oxidized thioredoxin in the cytoplasm. hydrogen peroxide reductase (thioredoxin) (EC 1.11.1.7), encoded by g.3366.peg.575 or g.3366.peg.1659.
Subsystem: ROS detoxification

- H+ + NADPH + Oxidized thioredoxin ⇌ NADP+ + Reduced thioredoxin in the cytoplasm. Thioredoxin reductase (EC 1.8.1.9), encoded by g.3366.peg.398.
Subsystem: Sulfur metabolism

- ATP + D-glycerate → 3-Phospho-D-glycerate + ADP + H+ in the cytoplasm. ATP:(R)-Glycerate 3-Phosphotransferase Ec:2.7.1.31, encoded by g.3366.peg.545 or g.3366.peg.1062.
Subsystem: Unassigned